160422_test (tlawrence3/Tasmanian-Devil): Fatty acid activation
Organism: Saccharomyces cerevisiae S288C
4 reactions and 3 genes.
The model file names no subsystems; reactions are grouped by the subsystem or pathway that their identifiers have in BiGG, VMH, KEGG or MetaCyc, so a group may be only a fragment of its pathway.

reaction | equation | compartment | EC | gene rule | PMID
R_FACOAL160: Fatty acid  CoA ligase  hexadecanoate | ATP + Coenzyme_A + Hexadecanoate n C160 ⇌ AMP + Palmitoyl CoA n C160CoA + Diphosphate | cytosol | 6.2.1.3 | FAA1 [YOR317W] or FAA3 [YIL009W] or FAA4 [YMR246W] | -
R_FACOAL161: Fatty acid  CoA ligase  hexadecenoate | ATP + Coenzyme_A + Hexadecenoate n C161 ⇌ AMP + Hexadecenoyl CoA n C161CoA + Diphosphate | cytosol | - | FAA1 [YOR317W] or FAA3 [YIL009W] or FAA4 [YMR246W] | -
R_FACOAL180: Fatty acid  CoA ligase  octadecanoate | ATP + Coenzyme_A + octadecanoate n C180 ⇌ AMP + Diphosphate + Stearoyl CoA n C180CoA | cytosol | 6.2.1.3 | FAA1 [YOR317W] or FAA3 [YIL009W] or FAA4 [YMR246W] | -
R_FACOAL181: Fatty acid  CoA ligase  octadecenoate | ATP + Coenzyme_A + octadecenoate n C181 ⇌ AMP + Octadecenoyl CoA n C181CoA + Diphosphate | cytosol | - | FAA1 [YOR317W] or FAA3 [YIL009W] or FAA4 [YMR246W] | -

Genes: FAA1, FAA3, FAA4